Geraniol degradation in Cyclobacterium marinum (strain ATCC 25205 / DSM 745)
Subsystem of Path2Models BMID000000140489, a genome-scale metabolic model of Cyclobacterium marinum (strain ATCC 25205 / DSM 745). It holds 3 reactions and 1 gene.
The model assigns no subsystems; reactions are grouped by the KEGG pathway of their KEGG reaction, so a group may be only a fragment of its pathway. Arrows are two-way because the pipeline did not curate directions.

1. 3-methylcrotonyl-CoA:acetyl-CoA C-acyltransferase, EC 2.3.1.16
   CoA + 5-methyl-3-oxo-4-hexenoyl-CoA <=> acetyl-CoA(4-) + 3-methylbut-2-enoyl-CoA  (intracellular)
   Genes: Cycma_1807
   KEGG R08095

2. 7-methyl-3-oxo-6-octenoyl-CoA:acetyl-CoA C-acyltransferase, EC 2.3.1.-, 2.3.1.16
   CoA + 7-methyl-3-oxooct-6-enoyl-CoA OK <=> acetyl-CoA(4-) + 5-methylhex-4-enoyl-CoA  (intracellular)
   Genes: Cycma_1807
   KEGG R08091

3. R08099
   geranial <=> neral  (intracellular)
   KEGG R08099